One subsystem of Model Exported from COBRA Toolbox (emilpaulitz/PCM), a genome-scale metabolic model of an organism or community that the file does not name: 6 reactions and 1 gene.

- alpha-Ketoglutarate, 2-Oxoglutarate + L-Leucine + 0.086095 prot_G00873 => Glutamate + 4-Methyl-2-oxopentanoate in the chloroplast. L-Leucine:2-oxoglutarate aminotransferase (EC 2.6.1.42), encoded by ATBay_0_3G45600.
- Glutamate + 4-Methyl-2-oxopentanoate + 0.148821 prot_G00873 => alpha-Ketoglutarate, 2-Oxoglutarate + L-Leucine in the chloroplast. L-Leucine:2-oxoglutarate aminotransferase (reversible) (EC 2.6.1.42), encoded by ATBay_0_3G45600.
- alpha-Ketoglutarate, 2-Oxoglutarate + L-Valine + 0.0846951 prot_G00873 => Glutamate + 3-Methyl-2-oxobutanoate in the chloroplast. L-Valine:2-oxoglutarate aminotransferase (EC 2.6.1.42), encoded by ATBay_0_3G45600.
- Glutamate + 3-Methyl-2-oxobutanoate + 0.0598707 prot_G00873 => alpha-Ketoglutarate, 2-Oxoglutarate + L-Valine in the chloroplast. L-Valine:2-oxoglutarate aminotransferase (reversible) (EC 2.6.1.42), encoded by ATBay_0_3G45600.
- alpha-Ketoglutarate, 2-Oxoglutarate + H+, proton + L-Isoleucine + 0.0598707 prot_G00873 => Glutamate + (S)-3-Methyl-2-oxopentanoic acid in the chloroplast. L-Isoleucine:2-oxoglutarate aminotransferase (EC 2.6.1.42), encoded by ATBay_0_3G45600.
- Glutamate + (S)-3-Methyl-2-oxopentanoic acid + 0.0598707 prot_G00873 => alpha-Ketoglutarate, 2-Oxoglutarate + H+, proton + L-Isoleucine in the chloroplast. L-Isoleucine:2-oxoglutarate aminotransferase (reversible) (EC 2.6.1.42), encoded by ATBay_0_3G45600.

Subsystem: Valine, leucine and isoleucine degradation